One subsystem of output_orthofinder_from_sf301 (PaulineGHG/aucomana), a genome-scale metabolic model of an organism or community that the file does not name: 4 reactions and 3 genes.

- ATP + pyridoxine -> H+ + ADP + pyridoxine 5'-phosphate in the cytosol. pyridoxal/pyridoxine/pyridoxamine kinase, encoded by (c2028) or (c2953).
- dioxygen + pyridoxine 5'-phosphate -> hydrogen peroxide + pyridoxal 5'-phosphate in the cytosol. pyridoxinephosphate oxidase, encoded by c2030.
- ATP + pyridoxamine -> H+ + ADP + pyridoxamine 5'-phosphate in the cytosol. pyridoxal/pyridoxine/pyridoxamine kinase, encoded by (c2028) or (c2953).
- pyridoxal + ATP -> pyridoxal 5'-phosphate + H+ + ADP in the cytosol. pyridoxal/pyridoxine/pyridoxamine kinase, encoded by (c2028) or (c2953).

Genes: c2028, c2953, c2030

Subsystem: pyridoxal 5'-phosphate salvage II (plants)